Lactobacillus salivarius strain An128 (Tjmoutinho/Lactobacillus): Pentose phosphate pathway
Organism: Ligilactobacillus salivarius
14 reactions and 13 genes.
The model file names no subsystems; reactions are grouped by the subsystem or pathway that their identifiers have in BiGG, VMH, KEGG or MetaCyc, so a group may be only a fragment of its pathway.

- ATP + D-Ribose ⇌ ADP + H+ + ribose-5-phosphate in the cytosol. ATP:D-ribose 5-phosphotransferase (EC 2.7.1.15), encoded by 1624__SBML_DOTMSBML_DOT__peg_._882.
- ATP + ribose-5-phosphate ⇌ AMP + H+ + PRPP in the cytosol. ATP:D-ribose-5-phosphate diphosphotransferase (EC 2.7.6.1), encoded by 1624__SBML_DOTMSBML_DOT__peg_._102 or 1624__SBML_DOTMSBML_DOT__peg_._483.
- Ribose 1-phosphate ⇌ ribose-5-phosphate in the cytosol. D-Ribose 1,5-phosphomutase (EC 5.4.2.2, 5.4.2.7), encoded by 1624__SBML_DOTMSBML_DOT__peg_._340.
- ATP + 2-keto-3-deoxygluconate ⇌ ADP + H+ + 2-Keto-3-deoxy-6-phosphogluconate in the cytosol. ATP:2-dehydro-3-deoxy-D-gluconate 6-phosphotransferase (EC 2.7.1.178, 2.7.1.45), encoded by 1624__SBML_DOTMSBML_DOT__peg_._125.
- ATP + Glycerate ⇌ ADP + H+ + 2-Phospho-D-glycerate in the cytosol. ATP:(R)-glycerate 2-phosphotransferase (EC 2.7.1.-, 2.7.1.165, 2.7.1.31), encoded by 1624__SBML_DOTMSBML_DOT__peg_._55.
- ADP + H+ + deoxyribose-5-phosphate ⇌ ATP + Thyminose in the cytosol. Deoxyribokinase (EC 2.7.1.15), encoded by 1624__SBML_DOTMSBML_DOT__peg_._882.
- NADP + beta-D-Glucose 6-phosphate ⇌ NADPH + H+ + 6-phospho-D-glucono-1-5-lactone in the cytosol. beta-D-Glucose-6-phosphate:NADP+ 1-oxoreductase (EC 1.1.1.49), encoded by 1624__SBML_DOTMSBML_DOT__peg_._1797.
- H2O + 6-phospho-D-glucono-1-5-lactone → H+ + 6-Phospho-D-gluconate in the cytosol. 6-Phospho-D-glucono-1,5-lactone lactonohydrolase (EC 3.1.1.31), encoded by 1624__SBML_DOTMSBML_DOT__peg_._1224.
- NADP + 6-Phospho-D-gluconate → NADPH + CO2 + D-Ribulose5-phosphate in the cytosol. 6-Phospho-D-gluconate:NADP+ 2-oxidoreductase (decarboxylating) (EC 1.1.1.351, 1.1.1.44), encoded by 1624__SBML_DOTMSBML_DOT__peg_._784.
- D-Ribulose5-phosphate ⇌ D-Xylulose5-phosphate in the cytosol. D-Ribulose-5-phosphate 3-epimerase (EC 5.1.3.1), encoded by 1624__SBML_DOTMSBML_DOT__peg_._208 or 1624__SBML_DOTMSBML_DOT__peg_._138.
- Phosphate + D-Xylulose5-phosphate → H2O + Glyceraldehyde3-phosphate + Acetylphosphate in the cytosol. D-Xylulose 5-phosphate D-glyceraldehyde-3-phosphate-lyase (adding phosphate; acetyl-phosphate-forming) (EC 4.1.2.22, 4.1.2.9), encoded by 1624__SBML_DOTMSBML_DOT__peg_._1391.
- Glyceraldehyde3-phosphate + Sedoheptulose7-phosphate ⇌ D-fructose-6-phosphate + D-Erythrose4-phosphate in the cytosol. sedoheptulose-7-phosphate:D-glyceraldehyde-3-phosphate glyceronetransferase (EC 2.2.1.2), encoded by 1624__SBML_DOTMSBML_DOT__peg_._226.
- Glyceraldehyde3-phosphate + Sedoheptulose7-phosphate → ribose-5-phosphate + D-Xylulose5-phosphate in the cytosol. Sedoheptulose-7-phosphate:D-glyceraldehyde-3-phosphate glycolaldehyde transferase (EC 2.2.1.1), no gene assigned.
- D-Ribulose5-phosphate → ribose-5-phosphate in the cytosol. D-ribose-5-phosphate aldose-ketose-isomerase (EC 5.3.1.6), no gene assigned.